AGORA2 Staphylococcus aureus subsp aureus NCTC 8325: Tyrosine metabolism
Organism: Staphylococcus aureus subsp aureus NCTC 8325
3 reactions and 5 genes.

reaction | equation | compartment | EC | gene rule | PMID
PPND: prephenate dehydrogenase | Nicotinamide adenine dinucleotide + Prephenate => 3-(4-hydroxyphenyl)pyruvate + Carbon dioxide + Nicotinamide adenine dinucleotide - reduced | cytosol | 1.3.1.12 | 93061.5.1248_15.peg | -
TYRTA: Tyrosine Transaminase | 2-Oxoglutarate + L-tyrosine <=> 3-(4-hydroxyphenyl)pyruvate + L-glutamate | cytosol | 2.6.1.1, 2.6.1.5, 2.6.1.57, 2.6.1.9 | 93061.5.1959_21.peg or 93061.5.56_21.peg or 93061.5.662_17.peg | -
PPND2: PrephenateNADP+ oxidoreductase(decarboxylating) | Nicotinamide adenine dinucleotide phosphate + Prephenate => 3-(4-hydroxyphenyl)pyruvate + Carbon dioxide + Nicotinamide adenine dinucleotide phosphate - reduced | cytosol | 1.3.1.13 | SAOUHSC_01364 | -

Genes: 93061.5.1248_15.peg, SAOUHSC_01364, 93061.5.1959_21.peg, 93061.5.56_21.peg, 93061.5.662_17.peg